Path2Models BMID000000141907: Chloroalkane and chloroalkene degradation
Organism: Caldilinea aerophila (strain DSM 14535 / JCM 11387 / NBRC 104270 / STL-6-O1)
4 reactions and 3 genes.
The model assigns no subsystems; reactions are grouped by the KEGG pathway of their KEGG reaction, so a group may be only a fragment of its pathway. Arrows are two-way because the pipeline did not curate directions.

1. trans-3-Chloro-2-propene-1-ol:NAD+ oxidoreductase, EC 1.1.1.1
   H(+) + NADH(2-) + trans-3-Chloroallyl aldehyde <=> 3-chloroprop-2-en-1-ol + NAD(+)  (intracellular)
   Genes: CLDAP_13930 or CLDAP_37300
   KEGG R05233

2. cis-3-chloro-2-propene-1-ol:NAD+ oxidoreductase, EC 1.1.1.1
   H(+) + NADH(2-) + cis-3-Chloroallyl aldehyde <=> cis-3-chloroprop-2-en-1-ol + NAD(+)  (intracellular)
   Genes: CLDAP_13930 or CLDAP_37300
   KEGG R05234

3. toluene dioxygenase, EC 1.14.12.11
   4 H(+) + 3 Cl(-) + glyoxylate + NAD(+) <=> H(+) + NADH(2-) + trichloroethene + H2O + dioxygen  (intracellular)
   Genes: CLDAP_20390
   KEGG R09151

4. toluene dioxygenase, EC 1.14.12.11
   5 H(+) + 2 formate + 3 Cl(-) + NAD(+) <=> H(+) + NADH(2-) + trichloroethene + 2 H2O + dioxygen  (intracellular)
   Genes: CLDAP_20390
   KEGG R09152